Riboflavin metabolism in Kyrpidia tusciae DSM 2912
Subsystem of KBase model GCF_000092905.1, a genome-scale metabolic model of Kyrpidia tusciae DSM 2912. It holds 9 reactions and 5 genes.
The model file names no subsystems; reactions are grouped by the subsystem or pathway that their identifiers have in BiGG, VMH, KEGG or MetaCyc, so a group may be only a fragment of its pathway.

reaction | equation | compartment | EC | gene rule | PMID
rxn05040_c0: D-ribulose 5-phosphate formate-lyase (L-3,4-dihydroxybutan-2-one 4-phosphate-forming) | D-Ribulose5-phosphate -> Formate + H+ + 3-4-dihydroxy-2-butanone4-phosphate | cytosol | 4.1.99.12 | BTUS_RS09115 | -
rxn03080_c0: 5-amino-6-(D-ribitylamino)uracil butanedionetransferase | 4--1-D-Ribitylamino-5-aminouracil + 3-4-dihydroxy-2-butanone4-phosphate <-> 2 H2O + Phosphate + H+ + 6-7-Dimethyl-8--1-D-ribityllumazine | cytosol | 2.5.1.78 | BTUS_RS09110 | -
rxn00048_c0: 6,7-Dimethyl-8-(1-D-ribityl)lumazine:6,7-dimethyl-8-(1-D-ribityl)lumazine 2,3-butanediyltransferase | H+ + 2 6-7-Dimethyl-8--1-D-ribityllumazine -> Riboflavin + 4--1-D-Ribitylamino-5-aminouracil | cytosol | 2.5.1.9 | BTUS_RS09120 | -
rxn00392_c0: ATP:riboflavin 5'-phosphotransferase | ATP + Riboflavin <-> ADP + FMN + H+ | cytosol | 2.7.1.26 | BTUS_RS07685 | -
rxn00122_c0: ATP:FMN adenylyltransferase | ATP + FMN -> PPi + FAD | cytosol | 2.7.7.2 | BTUS_RS07685 | -
rxn00300_c0: GTP 7,8-8,9-dihydrolase (diphosphate-forming) | 3 H2O + GTP -> PPi + Formate + 3 H+ + 2,5-Diamino-6-(5'-phosphoribosylamino)-4-pyrimidineone | cytosol | 3.5.4.25 | BTUS_RS09115 | -
rxn02475_c0: 2,5-Diamino-6-hydroxy-4-(5-phosphoribosylamino)-pyrimidine 2-aminohydrolase | H2O + H+ + 2,5-Diamino-6-(5'-phosphoribosylamino)-4-pyrimidineone -> NH3 + 5-Amino-6--5-phosphoribosylaminouracil | cytosol | 3.5.4.26 | BTUS_RS09125 | -
rxn02474_c0: 5-amino-6-(5-phosphoribitylamino)uracil:NADP+ 1'-oxidoreductase | NADP + 5-Amino-6--5-phosphoribitylaminouracil <-> NADPH + H+ + 5-Amino-6--5-phosphoribosylaminouracil | cytosol | 1.1.1.193 | BTUS_RS09125 | -
rxn05039_c0: pyrimidine phosphatase | H2O + 5-Amino-6--5-phosphoribitylaminouracil -> Phosphate + 4--1-D-Ribitylamino-5-aminouracil | cytosol | 3.1.3.-, 3.1.3.104 | - | -